# De Novo Triacylglycerol Biosynthesis TG(20:0/i-13:0/i-19:0) (SMP0034123, PW035025)

Organism: Homo sapiens
Category: Metabolite Pathway / Metabolic

## Description
A triglyceride (TG, triacylglycerol, TAG, or triacylglyceride) is an ester derived from glycerol and three fatty acids. Triglycerides are the main constituents of body fat in humans and other animals, as well as vegetable fat. They are also present in the blood to enable the bidirectional transference of adipose fat and blood glucose from the liver, and are a major component of human skin oils. (Wikipedia) De novo biosynthesis of triglycerides is also known as the phosphatidic acid pathway, and it is mainly associated with the liver and adipose tissue. All membrane-localized enzymes are coloured dark green in the image. First, dihydroxyacetone phosphate (or glycerone phosphate) from glycolysis is used by the cytosolic enzyme glycerol-3-phosphate dehydrogenase [NAD(+)] to synthesize sn-glycerol 3-phosphate. Second, the mitochondrial outer membrane enzyme glycerol-3-phosphate acyltransferase esterifies an acyl-group to the sn-1 position of sn-glycerol 3-phosphate to form 1-acyl-sn-glycerol 3-phosphate (lysophosphatidic acid or LPA). The next three steps are localized to the endoplasmic reticulum membrane. The enzyme 1-acyl-sn-glycerol-3-phosphate acyltransferase converts LPA into phosphatidic acid (1,2-diacyl-sn-glycerol 3-phosphate) by esterifying an acyl-group to the sn-2 position of the glycerol backbone. Next, magnesium-dependent phosphatidate phosphatase catalyzes the conversion of phosphatidic acid into diacylglycerol. Last, the enzyme diacylglycerol O-acyltransferase synthesizes triacylglycerol from diacylglycerol and a fatty acyl-CoA.

## Proteins
Glycerol-3-phosphate acyltransferase 1, mitochondrial (GPAM, Q9HCL2); Glycerol-3-phosphate dehydrogenase [NAD(+)], cytoplasmic (GPD1, P21695); 1-acyl-sn-glycerol-3-phosphate acyltransferase alpha (AGPAT1, Q99943); Diacylglycerol O-acyltransferase 1 (DGAT1, O75907); Phosphatidate phosphatase LPIN1 (LPIN1, Q14693)

## Metabolites
Coenzyme A; DG(20:0/i-13:0/0:0); Dihydroxyacetone phosphate; Eicosanoyl-CoA; Glycerol 3-phosphate; Hydrogen Ion; Isononadecanoyl-CoA; Isotridecanoyl-CoA; LPA(20:0/0:0); NAD; NADH; PA(20:0/i-13:0); Phosphate; TG(20:0/i-13:0/i-19:0); Water

## Reactions
1. NADH + Dihydroxyacetone phosphate + Hydrogen Ion => NAD + Glycerol 3-phosphate; catalyst: Glycerol-3-phosphate dehydrogenase [NAD(+)], cytoplasmic (GPD1)
2. Eicosanoyl-CoA + Glycerol 3-phosphate => Coenzyme A + LPA(20:0/0:0); catalyst: Glycerol-3-phosphate acyltransferase 1, mitochondrial (GPAM)
3. LPA(20:0/0:0) + Isotridecanoyl-CoA => Coenzyme A + PA(20:0/i-13:0); catalyst: 1-acyl-sn-glycerol-3-phosphate acyltransferase alpha (AGPAT1)
4. Water + PA(20:0/i-13:0) => DG(20:0/i-13:0/0:0) + Phosphate; catalyst: Phosphatidate phosphatase LPIN1 (LPIN1)
5. DG(20:0/i-13:0/0:0) + Isononadecanoyl-CoA => Coenzyme A + TG(20:0/i-13:0/i-19:0); catalyst: Diacylglycerol O-acyltransferase 1 (DGAT1)

## Linked pathways
Glycolysis via Dihydroxyacetone phosphate

## References
PMID 18238778, PMID 21873652, PMID 16214399, PMID 8944226, PMID 24549054, PMID 7772607, PMID 14702039, PMID 17974005